One subsystem of Recon3D (esig626/Metabolic_Networks), a genome-scale metabolic model of Homo sapiens: 208 reactions and 36 genes (part 1 of 2).

- 10-Formyltetrahydrofolate-[Glu](5) [cytosol] => 10-Formyltetrahydrofolate-[Glu](5) [lysosome]. 5-Glutamyl-10Fthf Transport, Lysosomal, no gene assigned. PMID 11375437. carrier-mediated transport - but which and how is unknown IT
- 10-Formyltetrahydrofolate-[Glu](6) [cytosol] => 10-Formyltetrahydrofolate-[Glu](6) [lysosome]. 6-Glutamyl-10Fthf Transport, Lysosomal, no gene assigned. PMID 11375437. carrier-mediated transport - but which and how is unknown IT
- 10-Formyltetrahydrofolate-[Glu](7) [cytosol] => 10-Formyltetrahydrofolate-[Glu](7) [lysosome]. 7-Glutamyl-10Fthf Transport, Lysosomal, no gene assigned. PMID 11375437. carrier-mediated transport - but which and how is unknown IT
- 10-Formyltetrahydrofolate [cytosol] <=> 10-Formyltetrahydrofolate [lysosome]. 10-Formyltetrahydrofolate Lysosomal Transport via Diffusion, no gene assigned. PMID 11375437.
- Pentaglutamyl Folate (Dhf) [cytosol] => Pentaglutamyl Folate (Dhf) [lysosome]. 5-Glutamyl-Dhf Transport, Lysosomal, no gene assigned. PMID 11375437. carrier-mediated transport - but which and how is unknown IT
- Pentaglutamyl Folate (Thf) [cytosol] => Pentaglutamyl Folate (Thf) [lysosome]. 5-Glutamyl-Thf Transport, Lysosomal, no gene assigned. PMID 11375437. carrier-mediated transport - but which and how is unknown IT
- Hexaglutamyl Folate (Dhf) [cytosol] => Hexaglutamyl Folate (Dhf) [lysosome]. 6-Glutamyl-Dhf Transport, Lysosomal, no gene assigned. PMID 11375437. carrier-mediated transport - but which and how is unknown IT
- Hexaglutamyl Folate (Thf) [cytosol] => Hexaglutamyl Folate (Thf) [lysosome]. 6-Glutamyl-Thf Transport, Lysosomal, no gene assigned. PMID 11375437. carrier-mediated transport - but which and how is unknown IT
- Heptaglutamyl Folate (Dhf) [cytosol] => Heptaglutamyl Folate (Dhf) [lysosome]. 7-Glutamyl-Dhf Transport, Lysosomal, no gene assigned. PMID 11375437. carrier-mediated transport - but which and how is unknown IT
- Heptaglutamyl Folate (Thf) [cytosol] => Heptaglutamyl Folate (Thf) [lysosome]. 7-Glutamyl-Thf Transport, Lysosomal, no gene assigned. PMID 11375437. carrier-mediated transport - but which and how is unknown IT
- H+ [lysosome] + 4-Aminobutanoate [lysosome] <=> H+ [cytosol] + 4-Aminobutanoate [cytosol]. 4-Aminobutyrate Reversible Transport in via Proton Symport, Lysosomal, encoded by SLC36A1. PMID 11390972, 11959859.
- Alpha-GalNac-Globoside [cytosol] <=> Alpha-GalNac-Globoside [lysosome]. Acgagbside Hs Intracellular Transport, no gene assigned. PMID 15907394. unknown mechanism for transport - however must get to other intracellular compartments (e.g. lysosome for degradation) NJ
- N-Acetyl-D-Galactosamine [lysosome] => N-Acetyl-D-Galactosamine [cytosol]. N-Acetyl-Galactosamine Lysosomal Efflux, no gene assigned. PMID 2784441, 3753439.
- N-Acetyl-D-Glucosamine [lysosome] => N-Acetyl-D-Glucosamine [cytosol]. N-Acetyl-Glucosamine Lysosomal Efflux, no gene assigned. PMID 2784441, 3753439.
- Beta-GalNac-Globoside [cytosol] <=> Beta-GalNac-Globoside [lysosome]. Acgbgbside Hs Intracellular Transport, no gene assigned. PMID 15907394. unknown mechanism for transport - however must get to other intracellular compartments (e.g. lysosome for degradation) NJ
- H+ [cytosol] + N-Acetylneuraminate [cytosol] <=> H+ [lysosome] + N-Acetylneuraminate [lysosome]. N-Acetylneuraminate Transport into Lysososme, encoded by SLC17A5. PMID 10581036, 2768261, 2768266. H symport into lysososome. See PMID: 2768261 and PMID: 10581036 ( for human evidence). Sialic acid storage disorders (due to transporter mutations) require import and export e.g. PMID: 2768266 NJ
- Adenine [lysosome] <=> Adenine [cytosol]. Adenine Faciliated Transport from Lysosome, encoded by SLC29A3. PMID 12838422, 15701636, 2925670.
- Adenosine [lysosome] <=> Adenosine [cytosol]. Adenosine Faciliated Transport from Lysosome, encoded by SLC29A3. PMID 12838422, 15701636, 2925670.
- H+ [lysosome] + L-Alanine [lysosome] <=> H+ [cytosol] + L-Alanine [cytosol]. L-Alanine Reversible Transport via Proton Symport, Lysosomal, encoded by SLC36A1. PMID 11390972, 11959859.
- H2O [cytosol] + ATP [cytosol] => ADP [cytosol] + Orthophosphate [cytosol] + H+ [lysosome]. V-Type ATPase, H+ Transporting, Lysosomal (EC 3.6.3.14), encoded by ((ATP6V0A4 and ATP6V0B and ATP6V0C and ATP6V0E1 and ATP6V0D2) or (ATP6V0A4 and ATP6V0B and ATP6V0C and ATP6V0E1 and ATP6V0D1) or (ATP6V0B and ATP6V0C and ATP6V0E1 and ATP6V0A1 and ATP6V0D2) or (ATP6V0B and ATP6V0C and ATP6V0E1 and ATP6V0A1 and ATP6V0D1) or (ATP6V0B and ATP6V0C and ATP6V0E1 and ATP6V0A4 and ATP6V0D2) or (ATP6V0B and ATP6V0C and ATP6V0E1 and TCIRG1 and ATP6V0D1) or (ATP6V0B and ATP6V0C and ATP6V0E1 and ATP6V0D2 and ATP6V0A4) or (ATP6V0B and ATP6V0C and ATP6V0E1 and ATP6V0D1 and ATP6V0A2) or (ATP6V0B and ATP6V0C and ATP6V0E1 and TCIRG1 and ATP6V0D2) or (ATP6V0B and ATP6V0C and ATP6V0E1 and ATP6V0A4 and ATP6V0D1) or (ATP6V0B and ATP6V0C and ATP6V0E1 and ATP6V0D2 and ATP6V0A2) or (ATP6V0B and ATP6V0C and ATP6V0E1 and ATP6V0D1 and ATP6V0A4) or (ATP6V0B and ATP6V0C and ATP6V0E1 and TCIRG1 and ATP6V0D2) or (ATP6V0B and ATP6V0C and ATP6V0E1 and TCIRG1 and ATP6V0D1)) and ((ATP6V1D and ATP6V1F and ATP6V1E1 and ATP6V1C2 and ATP6V1A and ATP6V1H and ATP6V1G1 and ATP6V1B2) or (ATP6V1D and ATP6V1F and ATP6V1G3 and ATP6V1C2 and ATP6V1B1 and ATP6V1E2 and ATP6V1H and ATP6V1A) or (ATP6V1D and ATP6V1H and ATP6V1F and ATP6V1G2 and ATP6V1E2 and ATP6V1A and ATP6V1B2 and ATP6V1C1) or (ATP6V1D and ATP6V1F and ATP6V1C2 and ATP6V1G2 and ATP6V1A and ATP6V1E2 and ATP6V1H and ATP6V1B2) or (ATP6V1D and ATP6V1F and ATP6V1G2 and ATP6V1H and ATP6V1E1 and ATP6V1C1 and ATP6V1A and ATP6V1B2) or (ATP6V1D and ATP6V1H and ATP6V1F and ATP6V1G2 and ATP6V1E1 and ATP6V1A and ATP6V1C1 and ATP6V1B2) or (ATP6V1D and ATP6V1H and ATP6V1F and ATP6V1G3 and ATP6V1E1 and ATP6V1B1 and ATP6V1A and ATP6V1C1) or (ATP6V1D and ATP6V1F and ATP6V1C2 and ATP6V1E2 and ATP6V1G3 and ATP6V1H and ATP6V1A and ATP6V1B2) or (ATP6V1D and ATP6V1F and ATP6V1G3 and ATP6V1E1 and ATP6V1B1 and ATP6V1A and ATP6V1H and ATP6V1C1) or (ATP6V1D and ATP6V1F and ATP6V1H and ATP6V1E1 and ATP6V1C2 and ATP6V1G2 and ATP6V1B1 and ATP6V1A) or (ATP6V1D and ATP6V1F and ATP6V1G2 and ATP6V1C1 and ATP6V1A and ATP6V1E2 and ATP6V1H and ATP6V1B2) or (ATP6V1D and ATP6V1H and ATP6V1F and ATP6V1A and ATP6V1E2 and ATP6V1G1 and ATP6V1C1 and ATP6V1B2) or (ATP6V1D and ATP6V1H and ATP6V1F and ATP6V1G2 and ATP6V1C2 and ATP6V1B1 and ATP6V1E2 and ATP6V1A) or (ATP6V1D and ATP6V1F and ATP6V1G2 and ATP6V1B1 and ATP6V1E1 and ATP6V1C1 and ATP6V1A and ATP6V1H) or (ATP6V1D and ATP6V1F and ATP6V1E2 and ATP6V1G3 and ATP6V1H and ATP6V1A and ATP6V1B2 and ATP6V1C1) or (ATP6V1D and ATP6V1H and ATP6V1F and ATP6V1G2 and ATP6V1E2 and ATP6V1C1 and ATP6V1A and ATP6V1B2) or (ATP6V1D and ATP6V1F and ATP6V1H and ATP6V1E1 and ATP6V1B1 and ATP6V1A and ATP6V1G3 and ATP6V1C1) or (ATP6V1D and ATP6V1H and ATP6V1F and ATP6V1G2 and ATP6V1E1 and ATP6V1C1 and ATP6V1B1 and ATP6V1A) or (ATP6V1D and ATP6V1F and ATP6V1E1 and ATP6V1A and ATP6V1H and ATP6V1G3 and ATP6V1C1 and ATP6V1B2) or (ATP6V1D and ATP6V1H and ATP6V1F and ATP6V1G2 and ATP6V1B1 and ATP6V1E2 and ATP6V1C1 and ATP6V1A) or (ATP6V1D and ATP6V1F and ATP6V1G2 and ATP6V1E2 and ATP6V1H and ATP6V1A and ATP6V1B2 and ATP6V1C1) or (ATP6V1D and ATP6V1H and ATP6V1F and ATP6V1B1 and ATP6V1A and ATP6V1E2 and ATP6V1G1 and ATP6V1C1) or (ATP6V1D and ATP6V1H and ATP6V1F and ATP6V1G2 and ATP6V1B1 and ATP6V1E2 and ATP6V1C1 and ATP6V1A) or (ATP6V1D and ATP6V1F and ATP6V1G3 and ATP6V1C2 and ATP6V1B1 and ATP6V1A and ATP6V1E2 and ATP6V1H) or (ATP6V1D and ATP6V1F and ATP6V1C2 and ATP6V1B1 and ATP6V1E2 and ATP6V1G3 and ATP6V1H and ATP6V1A) or (ATP6V1D and ATP6V1F and ATP6V1G2 and ATP6V1B1 and ATP6V1H and ATP6V1E1 and ATP6V1A and ATP6V1C1) or (ATP6V1D and ATP6V1H and ATP6V1F and ATP6V1G3 and ATP6V1E1 and ATP6V1C1 and ATP6V1A and ATP6V1B2) or (ATP6V1D and ATP6V1H and ATP6V1F and ATP6V1G3 and ATP6V1E2 and ATP6V1A and ATP6V1B2 and ATP6V1C1) or (ATP6V1D and ATP6V1F and ATP6V1G3 and ATP6V1E1 and ATP6V1A and ATP6V1H and ATP6V1C1 and ATP6V1B2) or (ATP6V1D and ATP6V1H and ATP6V1F and ATP6V1B1 and ATP6V1E2 and ATP6V1G3 and ATP6V1C1 and ATP6V1A) or (ATP6V1D and ATP6V1F and ATP6V1E2 and ATP6V1G3 and ATP6V1H and ATP6V1C1 and ATP6V1A and ATP6V1B2) or (ATP6V1D and ATP6V1F and ATP6V1C2 and ATP6V1G2 and ATP6V1B1 and ATP6V1E2 and ATP6V1H and ATP6V1A) or (ATP6V1D and ATP6V1H and ATP6V1F and ATP6V1G3 and ATP6V1E1 and ATP6V1C2 and ATP6V1A and ATP6V1B2) or (ATP6V1D and ATP6V1H and ATP6V1F and ATP6V1C2 and ATP6V1A and ATP6V1E2 and ATP6V1G1 and ATP6V1B2) or (ATP6V1D and ATP6V1F and ATP6V1C1 and ATP6V1G2 and ATP6V1A and ATP6V1E2 and ATP6V1H and ATP6V1B2) or (ATP6V1D and ATP6V1F and ATP6V1G3 and ATP6V1B1 and ATP6V1E2 and ATP6V1H and ATP6V1C1 and ATP6V1A) or (ATP6V1D and ATP6V1H and ATP6V1F and ATP6V1E1 and ATP6V1G2 and ATP6V1B1 and ATP6V1A and ATP6V1C1) or (ATP6V1D and ATP6V1F and ATP6V1H and ATP6V1G3 and ATP6V1E1 and ATP6V1C2 and ATP6V1A and ATP6V1B2) or (ATP6V1D and ATP6V1H and ATP6V1F and ATP6V1E1 and ATP6V1C1 and ATP6V1A and ATP6V1G3 and ATP6V1B2) or (ATP6V1D and ATP6V1H and ATP6V1F and ATP6V1G2 and ATP6V1E2 and ATP6V1C1 and ATP6V1A and ATP6V1B2) or (ATP6V1D and ATP6V1F and ATP6V1G2 and ATP6V1H and ATP6V1E1 and ATP6V1A and ATP6V1B2 and ATP6V1C1) or (ATP6V1D and ATP6V1F and ATP6V1G2 and ATP6V1E1 and ATP6V1C1 and ATP6V1A and ATP6V1H and ATP6V1B2) or (ATP6V1D and ATP6V1F and ATP6V1G2 and ATP6V1E2 and ATP6V1H and ATP6V1A and ATP6V1B2 and ATP6V1C1) or (ATP6V1D and ATP6V1F and ATP6V1G3 and ATP6V1E1 and ATP6V1C1 and ATP6V1A and ATP6V1H and ATP6V1B2) or (ATP6V1D and ATP6V1F and ATP6V1G3 and ATP6V1E2 and ATP6V1H and ATP6V1C1 and ATP6V1A and ATP6V1B2) or (ATP6V1D and ATP6V1F and ATP6V1E1 and ATP6V1C1 and ATP6V1A and ATP6V1H and ATP6V1G1 and ATP6V1B2) or (ATP6V1D and ATP6V1F and ATP6V1G2 and ATP6V1B1 and ATP6V1H and ATP6V1E1 and ATP6V1C1 and ATP6V1A) or (ATP6V1D and ATP6V1F and ATP6V1E1 and ATP6V1C2 and ATP6V1A and ATP6V1H and ATP6V1G3 and ATP6V1B2) or (ATP6V1D and ATP6V1H and ATP6V1F and ATP6V1E1 and ATP6V1C2 and ATP6V1A and ATP6V1G1 and ATP6V1B2) or (ATP6V1D and ATP6V1F and ATP6V1G3 and ATP6V1B1 and ATP6V1E2 and ATP6V1H and ATP6V1A and ATP6V1C1) or (ATP6V1D and ATP6V1F and ATP6V1H and ATP6V1G3 and ATP6V1E1 and ATP6V1B1 and ATP6V1A and ATP6V1C1) or (ATP6V1D and ATP6V1F and ATP6V1H and ATP6V1E1 and ATP6V1A and ATP6V1G3 and ATP6V1C1 and ATP6V1B2) or (ATP6V1D and ATP6V1F and ATP6V1A and ATP6V1E2 and ATP6V1H and ATP6V1G1 and ATP6V1C1 and ATP6V1B2) or (ATP6V1D and ATP6V1F and ATP6V1G2 and ATP6V1B1 and ATP6V1E2 and ATP6V1H and ATP6V1C1 and ATP6V1A) or (ATP6V1D and ATP6V1F and ATP6V1H and ATP6V1G3 and ATP6V1E1 and ATP6V1C1 and ATP6V1B1 and ATP6V1A) or (ATP6V1D and ATP6V1H and ATP6V1F and ATP6V1E1 and ATP6V1C2 and ATP6V1G2 and ATP6V1A and ATP6V1B2) or (ATP6V1D and ATP6V1F and ATP6V1G2 and ATP6V1B1 and ATP6V1H and ATP6V1E1 and ATP6V1A and ATP6V1C1) or (ATP6V1D and ATP6V1F and ATP6V1C2 and ATP6V1A and ATP6V1E2 and ATP6V1H and ATP6V1G1 and ATP6V1B2) or (ATP6V1D and ATP6V1H and ATP6V1F and ATP6V1E1 and ATP6V1C1 and ATP6V1A and ATP6V1G1 and ATP6V1B2) or (ATP6V1D and ATP6V1H and ATP6V1F and ATP6V1B1 and ATP6V1G3 and ATP6V1E1 and ATP6V1C1 and ATP6V1A) or (ATP6V1D and ATP6V1H and ATP6V1F and ATP6V1C1 and ATP6V1B1 and ATP6V1A and ATP6V1E2 and ATP6V1G1) or (ATP6V1D and ATP6V1F and ATP6V1E1 and ATP6V1C2 and ATP6V1B1 and ATP6V1A and ATP6V1H and ATP6V1G3) or (ATP6V1D and ATP6V1H and ATP6V1F and ATP6V1G2 and ATP6V1B1 and ATP6V1E2 and ATP6V1A and ATP6V1C1) or (ATP6V1D and ATP6V1H and ATP6V1F and ATP6V1C2 and ATP6V1B1 and ATP6V1A and ATP6V1E2 and ATP6V1G1) or (ATP6V1D and ATP6V1F and ATP6V1H and ATP6V1E1 and ATP6V1C2 and ATP6V1A and ATP6V1G3 and ATP6V1B2) or (ATP6V1D and ATP6V1F and ATP6V1C2 and ATP6V1A and ATP6V1E2 and ATP6V1H and ATP6V1G3 and ATP6V1B2) or (ATP6V1D and ATP6V1F and ATP6V1G2 and ATP6V1H and ATP6V1E1 and ATP6V1A and ATP6V1B2 and ATP6V1C1) or (ATP6V1D and ATP6V1F and ATP6V1G2 and ATP6V1H and ATP6V1E1 and ATP6V1C2 and ATP6V1A and ATP6V1B2) or (ATP6V1D and ATP6V1F and ATP6V1G3 and ATP6V1C2 and ATP6V1A and ATP6V1E2 and ATP6V1H and ATP6V1B2) or (ATP6V1D and ATP6V1F and ATP6V1E1 and ATP6V1C1 and ATP6V1A and ATP6V1H and ATP6V1G3 and ATP6V1B2) or (ATP6V1D and ATP6V1H and ATP6V1F and ATP6V1G3 and ATP6V1B1 and ATP6V1E2 and ATP6V1C1 and ATP6V1A) or (ATP6V1D and ATP6V1F and ATP6V1H and ATP6V1C2 and ATP6V1B1 and ATP6V1A and ATP6V1E2 and ATP6V1G1) or (ATP6V1D and ATP6V1H and ATP6V1F and ATP6V1E2 and ATP6V1G3 and ATP6V1A and ATP6V1B2 and ATP6V1C1) or (ATP6V1D and ATP6V1H and ATP6V1F and ATP6V1C2 and ATP6V1E2 and ATP6V1G3 and ATP6V1A and ATP6V1B2) or (ATP6V1D and ATP6V1F and ATP6V1B1 and ATP6V1G1 and ATP6V1H and ATP6V1E1 and ATP6V1C1 and ATP6V1A) or (ATP6V1D and ATP6V1H and ATP6V1F and ATP6V1E1 and ATP6V1C1 and ATP6V1B1 and ATP6V1A and ATP6V1G1) or (ATP6V1D and ATP6V1F and ATP6V1G2 and ATP6V1B1 and ATP6V1A and ATP6V1E2 and ATP6V1H and ATP6V1C1) or (ATP6V1D and ATP6V1F and ATP6V1H and ATP6V1G3 and ATP6V1E1 and ATP6V1C2 and ATP6V1B1 and ATP6V1A) or (ATP6V1D and ATP6V1F and ATP6V1B1 and ATP6V1G1 and ATP6V1H and ATP6V1E1 and ATP6V1A and ATP6V1C1) or (ATP6V1D and ATP6V1F and ATP6V1G1 and ATP6V1H and ATP6V1E1 and ATP6V1A and ATP6V1B2 and ATP6V1C1) or (ATP6V1D and ATP6V1F and ATP6V1E1 and ATP6V1C2 and ATP6V1B1 and ATP6V1A and ATP6V1H and ATP6V1G1) or (ATP6V1D and ATP6V1H and ATP6V1F and ATP6V1G2 and ATP6V1C2 and ATP6V1E2 and ATP6V1A and ATP6V1B2) or (ATP6V1D and ATP6V1F and ATP6V1E1 and ATP6V1C2 and ATP6V1G2 and ATP6V1B1 and ATP6V1A and ATP6V1H) or (ATP6V1D and ATP6V1F and ATP6V1B1 and ATP6V1E2 and ATP6V1G3 and ATP6V1H and ATP6V1A and ATP6V1C1) or (ATP6V1D and ATP6V1F and ATP6V1B1 and ATP6V1G3 and ATP6V1E1 and ATP6V1C1 and ATP6V1A and ATP6V1H) or (ATP6V1D and ATP6V1H and ATP6V1F and ATP6V1G3 and ATP6V1C2 and ATP6V1B1 and ATP6V1E2 and ATP6V1A) or (ATP6V1D and ATP6V1H and ATP6V1F and ATP6V1E1 and ATP6V1B1 and ATP6V1A and ATP6V1G3 and ATP6V1C1) or (ATP6V1D and ATP6V1H and ATP6V1F and ATP6V1G3 and ATP6V1E2 and ATP6V1C1 and ATP6V1A and ATP6V1B2) or (ATP6V1D and ATP6V1F and ATP6V1E1 and ATP6V1B1 and ATP6V1A and ATP6V1H and ATP6V1G1 and ATP6V1C1) or (ATP6V1D and ATP6V1F and ATP6V1G2 and ATP6V1C2 and ATP6V1B1 and ATP6V1E2 and ATP6V1H and ATP6V1A) or (ATP6V1D and ATP6V1F and ATP6V1H and ATP6V1E1 and ATP6V1C1 and ATP6V1A and ATP6V1G3 and ATP6V1B2) or (ATP6V1D and ATP6V1F and ATP6V1C2 and ATP6V1G2 and ATP6V1E2 and ATP6V1H and ATP6V1A and ATP6V1B2) or (ATP6V1D and ATP6V1F and ATP6V1G2 and ATP6V1B1 and ATP6V1E2 and ATP6V1H and ATP6V1A and ATP6V1C1) or (ATP6V1D and ATP6V1H and ATP6V1F and ATP6V1E1 and ATP6V1A and ATP6V1G1 and ATP6V1C1 and ATP6V1B2) or (ATP6V1D and ATP6V1F and ATP6V1G2 and ATP6V1B1 and ATP6V1A and ATP6V1E2 and ATP6V1H and ATP6V1C1) or (ATP6V1D and ATP6V1F and ATP6V1G2 and ATP6V1B1 and ATP6V1H and ATP6V1E1 and ATP6V1C1 and ATP6V1A) or (ATP6V1D and ATP6V1H and ATP6V1F and ATP6V1G2 and ATP6V1E1 and ATP6V1C1 and ATP6V1A and ATP6V1B2) or (ATP6V1D and ATP6V1F and ATP6V1G2 and ATP6V1H and ATP6V1E1 and ATP6V1C1 and ATP6V1A and ATP6V1B2) or (ATP6V1D and ATP6V1F and ATP6V1G3 and ATP6V1C1 and ATP6V1A and ATP6V1E2 and ATP6V1H and ATP6V1B2) or (ATP6V1D and ATP6V1H and ATP6V1F and ATP6V1G3 and ATP6V1E1 and ATP6V1A and ATP6V1C1 and ATP6V1B2) or (ATP6V1D and ATP6V1F and ATP6V1G2 and ATP6V1C2 and ATP6V1A and ATP6V1E2 and ATP6V1H and ATP6V1B2) or (ATP6V1D and ATP6V1F and ATP6V1G3 and ATP6V1E2 and ATP6V1H and ATP6V1A and ATP6V1B2 and ATP6V1C1) or (ATP6V1D and ATP6V1F and ATP6V1G2 and ATP6V1E1 and ATP6V1A and ATP6V1H and ATP6V1B2 and ATP6V1C1) or (ATP6V1D and ATP6V1F and ATP6V1G2 and ATP6V1B1 and ATP6V1E1 and ATP6V1A and ATP6V1H and ATP6V1C1) or (ATP6V1D and ATP6V1F and ATP6V1H and ATP6V1C2 and ATP6V1A and ATP6V1E2 and ATP6V1G1 and ATP6V1B2) or (ATP6V1D and ATP6V1F and ATP6V1G3 and ATP6V1C1 and ATP6V1B1 and ATP6V1A and ATP6V1E2 and ATP6V1H) or (ATP6V1D and ATP6V1H and ATP6V1F and ATP6V1G2 and ATP6V1B1 and ATP6V1E2 and ATP6V1A and ATP6V1C1) or (ATP6V1D and ATP6V1F and ATP6V1G3 and ATP6V1A and ATP6V1E2 and ATP6V1H and ATP6V1C1 and ATP6V1B2) or (ATP6V1D and ATP6V1F and ATP6V1G3 and ATP6V1E1 and ATP6V1C1 and ATP6V1B1 and ATP6V1A and ATP6V1H) or (ATP6V1D and ATP6V1H and ATP6V1F and ATP6V1G3 and ATP6V1E1 and ATP6V1C2 and ATP6V1B1 and ATP6V1A) or (ATP6V1D and ATP6V1F and ATP6V1H and ATP6V1G3 and ATP6V1E1 and ATP6V1A and ATP6V1C1 and ATP6V1B2) or (ATP6V1D and ATP6V1H and ATP6V1F and ATP6V1G2 and ATP6V1E2 and ATP6V1A and ATP6V1B2 and ATP6V1C1) or (ATP6V1D and ATP6V1F and ATP6V1H and ATP6V1B1 and ATP6V1A and ATP6V1E2 and ATP6V1G1 and ATP6V1C1) or (ATP6V1D and ATP6V1F and ATP6V1H and ATP6V1G3 and ATP6V1E1 and ATP6V1C1 and ATP6V1A and ATP6V1B2) or (ATP6V1D and ATP6V1F and ATP6V1E1 and ATP6V1C2 and ATP6V1G2 and ATP6V1A and ATP6V1H and ATP6V1B2) or (ATP6V1D and ATP6V1F and ATP6V1C1 and ATP6V1G2 and ATP6V1B1 and ATP6V1A and ATP6V1E2 and ATP6V1H) or (ATP6V1D and ATP6V1H and ATP6V1F and ATP6V1G3 and ATP6V1C2 and ATP6V1E2 and ATP6V1A and ATP6V1B2) or (ATP6V1D and ATP6V1F and ATP6V1H and ATP6V1E1 and ATP6V1C2 and ATP6V1B1 and ATP6V1A and ATP6V1G3) or (ATP6V1D and ATP6V1H and ATP6V1F and ATP6V1E1 and ATP6V1C2 and ATP6V1B1 and ATP6V1A and ATP6V1G1) or (ATP6V1D and ATP6V1F and ATP6V1C1 and ATP6V1A and ATP6V1E2 and ATP6V1H and ATP6V1G3 and ATP6V1B2) or (ATP6V1D and ATP6V1F and ATP6V1E1 and ATP6V1A and ATP6V1H and ATP6V1G1 and ATP6V1C1 and ATP6V1B2) or (ATP6V1D and ATP6V1H and ATP6V1F and ATP6V1G2 and ATP6V1E1 and ATP6V1B1 and ATP6V1A and ATP6V1C1) or (ATP6V1D and ATP6V1F and ATP6V1G2 and ATP6V1H and ATP6V1E1 and ATP6V1C2 and ATP6V1B1 and ATP6V1A) or (ATP6V1D and ATP6V1F and ATP6V1C1 and ATP6V1A and ATP6V1E2 and ATP6V1H and ATP6V1G1 and ATP6V1B2) or (ATP6V1D and ATP6V1F and ATP6V1B1 and ATP6V1A and ATP6V1E2 and ATP6V1H and ATP6V1G1 and ATP6V1C1) or (ATP6V1D and ATP6V1F and ATP6V1G2 and ATP6V1E2 and ATP6V1H and ATP6V1C1 and ATP6V1A and ATP6V1B2) or (ATP6V1D and ATP6V1H and ATP6V1F and ATP6V1E1 and ATP6V1C2 and ATP6V1G2 and ATP6V1B1 and ATP6V1A) or (ATP6V1D and ATP6V1H and ATP6V1F and ATP6V1E2 and ATP6V1G3 and ATP6V1C1 and ATP6V1A and ATP6V1B2) or (ATP6V1D and ATP6V1F and ATP6V1E1 and ATP6V1B1 and ATP6V1A and ATP6V1H and ATP6V1G3 and ATP6V1C1) or (ATP6V1D and ATP6V1H and ATP6V1F and ATP6V1C1 and ATP6V1A and ATP6V1E2 and ATP6V1G1 and ATP6V1B2) or (ATP6V1D and ATP6V1F and ATP6V1G2 and ATP6V1E1 and ATP6V1C1 and ATP6V1A and ATP6V1H and ATP6V1B2) or (ATP6V1D and ATP6V1F and ATP6V1G1 and ATP6V1H and ATP6V1E1 and ATP6V1C1 and ATP6V1A and ATP6V1B2) or (ATP6V1D and ATP6V1H and ATP6V1F and ATP6V1E1 and ATP6V1C1 and ATP6V1G2 and ATP6V1B1 and ATP6V1A) or (ATP6V1D and ATP6V1F and ATP6V1G3 and ATP6V1B1 and ATP6V1A and ATP6V1E2 and ATP6V1H and ATP6V1C1) or (ATP6V1D and ATP6V1F and ATP6V1G3 and ATP6V1E1 and ATP6V1C2 and ATP6V1A and ATP6V1H and ATP6V1B2) or (ATP6V1D and ATP6V1F and ATP6V1G2 and ATP6V1A and ATP6V1E2 and ATP6V1H and ATP6V1C1 and ATP6V1B2) or (ATP6V1D and ATP6V1F and ATP6V1G2 and ATP6V1C2 and ATP6V1E2 and ATP6V1H and ATP6V1A and ATP6V1B2) or (ATP6V1D and ATP6V1F and ATP6V1H and ATP6V1C1 and ATP6V1B1 and ATP6V1A and ATP6V1E2 and ATP6V1G1) or (ATP6V1D and ATP6V1H and ATP6V1F and ATP6V1E1 and ATP6V1C2 and ATP6V1A and ATP6V1G3 and ATP6V1B2) or (ATP6V1D and ATP6V1H and ATP6V1F and ATP6V1C2 and ATP6V1G2 and ATP6V1B1 and ATP6V1E2 and ATP6V1A) or (ATP6V1D and ATP6V1F and ATP6V1G2 and ATP6V1E1 and ATP6V1A and ATP6V1H and ATP6V1B2 and ATP6V1C1) or (ATP6V1D and ATP6V1F and ATP6V1G2 and ATP6V1C2 and ATP6V1B1 and ATP6V1A and ATP6V1E2 and ATP6V1H) or (ATP6V1D and ATP6V1F and ATP6V1H and ATP6V1E1 and ATP6V1C2 and ATP6V1A and ATP6V1G1 and ATP6V1B2) or (ATP6V1D and ATP6V1F and ATP6V1C2 and ATP6V1G2 and ATP6V1B1 and ATP6V1A and ATP6V1E2 and ATP6V1H) or (ATP6V1D and ATP6V1H and ATP6V1F and ATP6V1C2 and ATP6V1G2 and ATP6V1E2 and ATP6V1A and ATP6V1B2) or (ATP6V1D and ATP6V1F and ATP6V1B1 and ATP6V1E2 and ATP6V1G3 and ATP6V1H and ATP6V1C1 and ATP6V1A) or (ATP6V1D and ATP6V1F and ATP6V1H and ATP6V1E1 and ATP6V1C2 and ATP6V1G2 and ATP6V1A and ATP6V1B2) or (ATP6V1D and ATP6V1F and ATP6V1G2 and ATP6V1E1 and ATP6V1C2 and ATP6V1B1 and ATP6V1A and ATP6V1H) or (ATP6V1D and ATP6V1H and ATP6V1F and ATP6V1E1 and ATP6V1C1 and ATP6V1G2 and ATP6V1A and ATP6V1B2) or (ATP6V1D and ATP6V1F and ATP6V1H and ATP6V1A and ATP6V1E2 and ATP6V1G1 and ATP6V1C1 and ATP6V1B2) or (ATP6V1D and ATP6V1F and ATP6V1G2 and ATP6V1E2 and ATP6V1H and ATP6V1C1 and ATP6V1A and ATP6V1B2) or (ATP6V1D and ATP6V1F and ATP6V1G2 and ATP6V1B1 and ATP6V1E2 and ATP6V1H and ATP6V1A and ATP6V1C1) or (ATP6V1D and ATP6V1F and ATP6V1G2 and ATP6V1B1 and ATP6V1E2 and ATP6V1H and ATP6V1C1 and ATP6V1A) or (ATP6V1D and ATP6V1F and ATP6V1C1 and ATP6V1B1 and ATP6V1A and ATP6V1E2 and ATP6V1H and ATP6V1G3) or (ATP6V1D and ATP6V1F and ATP6V1G2 and ATP6V1E1 and ATP6V1C2 and ATP6V1A and ATP6V1H and ATP6V1B2) or (ATP6V1D and ATP6V1F and ATP6V1H and ATP6V1C1 and ATP6V1A and ATP6V1E2 and ATP6V1G1 and ATP6V1B2) or (ATP6V1D and ATP6V1F and ATP6V1G3 and ATP6V1C2 and ATP6V1E2 and ATP6V1H and ATP6V1A and ATP6V1B2) or (ATP6V1D and ATP6V1F and ATP6V1C1 and ATP6V1B1 and ATP6V1A and ATP6V1E2 and ATP6V1H and ATP6V1G1) or (ATP6V1D and ATP6V1F and ATP6V1E1 and ATP6V1C1 and ATP6V1B1 and ATP6V1A and ATP6V1H and ATP6V1G1) or (ATP6V1D and ATP6V1H and ATP6V1F and ATP6V1G2 and ATP6V1E1 and ATP6V1C2 and ATP6V1B1 and ATP6V1A) or (ATP6V1D and ATP6V1F and ATP6V1C2 and ATP6V1B1 and ATP6V1A and ATP6V1E2 and ATP6V1H and ATP6V1G1) or (ATP6V1D and ATP6V1F and ATP6V1G3 and ATP6V1E1 and ATP6V1C2 and ATP6V1B1 and ATP6V1A and ATP6V1H) or (ATP6V1D and ATP6V1F and ATP6V1G2 and ATP6V1B1 and ATP6V1E1 and ATP6V1A and ATP6V1H and ATP6V1C1) or (ATP6V1D and ATP6V1H and ATP6V1F and ATP6V1E1 and ATP6V1G2 and ATP6V1A and ATP6V1C1 and ATP6V1B2) or (ATP6V1D and ATP6V1H and ATP6V1F and ATP6V1B1 and ATP6V1E2 and ATP6V1G3 and ATP6V1A and ATP6V1C1) or (ATP6V1D and ATP6V1F and ATP6V1G2 and ATP6V1A and ATP6V1E2 and ATP6V1H and ATP6V1C1 and ATP6V1B2) or (ATP6V1D and ATP6V1H and ATP6V1F and ATP6V1C2 and ATP6V1B1 and ATP6V1E2 and ATP6V1G3 and ATP6V1A) or (ATP6V1D and ATP6V1H and ATP6V1F and ATP6V1G3 and ATP6V1B1 and ATP6V1E2 and ATP6V1A and ATP6V1C1) or (ATP6V1D and ATP6V1F and ATP6V1A and ATP6V1E2 and ATP6V1H and ATP6V1G3 and ATP6V1C1 and ATP6V1B2) or (ATP6V1D and ATP6V1F and ATP6V1G2 and ATP6V1C1 and ATP6V1B1 and ATP6V1A and ATP6V1E2 and ATP6V1H) or (ATP6V1D and ATP6V1H and ATP6V1F and ATP6V1E1 and ATP6V1C2 and ATP6V1B1 and ATP6V1A and ATP6V1G3) or (ATP6V1D and ATP6V1H and ATP6V1F and ATP6V1E1 and ATP6V1B1 and ATP6V1A and ATP6V1G1 and ATP6V1C1) or (ATP6V1D and ATP6V1H and ATP6V1F and ATP6V1E1 and ATP6V1A and ATP6V1G3 and ATP6V1C1 and ATP6V1B2) or (ATP6V1D and ATP6V1F and ATP6V1H and ATP6V1E1 and ATP6V1C2 and ATP6V1B1 and ATP6V1A and ATP6V1G1) or (ATP6V1D and ATP6V1F and ATP6V1B1 and ATP6V1A and ATP6V1E2 and ATP6V1H and ATP6V1G3 and ATP6V1C1) or (ATP6V1D and ATP6V1F and ATP6V1C2 and ATP6V1B1 and ATP6V1A and ATP6V1E2 and ATP6V1H and ATP6V1G3) or (ATP6V1D and ATP6V1H and ATP6V1F and ATP6V1G3 and ATP6V1E1 and ATP6V1C1 and ATP6V1B1 and ATP6V1A) or (ATP6V1D and ATP6V1F and ATP6V1G2 and ATP6V1B1 and ATP6V1E1 and ATP6V1C1 and ATP6V1A and ATP6V1H) or (ATP6V1D and ATP6V1H and ATP6V1F and ATP6V1G2 and ATP6V1E1 and ATP6V1C2 and ATP6V1A and ATP6V1B2) or (ATP6V1D and ATP6V1F and ATP6V1B1 and ATP6V1G3 and ATP6V1H and ATP6V1E1 and ATP6V1C1 and ATP6V1A)). PMID 10224039, 12628346.
- Choline Phosphate [cytosol] <=> Choline Phosphate [lysosome]. Choline Phosphate Intracellular Transport, no gene assigned. unknown mechanism for transport - no strong evidence to indicate further lysosomal or golgi metabolism NJ
- CoA [cytosol] <=> CoA [lysosome]. Transport of Coenzyme A (Diffusion), Lysosomal, no gene assigned. PMID 6313022.
- Chondroitin Sulfate A (GalNac4S-Glca) Proteoglycan [extracellular space] => Chondroitin Sulfate A (GalNac4S-Glca) Proteoglycan [lysosome]. Chondroitin Sulfate A Transport, Extracellular to Lysosome, no gene assigned.
- Chondroitin Sulfate B / Dermatan Sulfate (Idoa2S-GalNac4S) Proteoglycan [extracellular space] => Chondroitin Sulfate B / Dermatan Sulfate (Idoa2S-GalNac4S) Proteoglycan [lysosome]. Chondroitin Sulfate B Transport, Extracellular to Lysosome, no gene assigned.
- Chondroitin Sulfate C (GalNac6S-Glca) Proteoglycan [extracellular space] => Chondroitin Sulfate C (GalNac6S-Glca) Proteoglycan [lysosome]. Chondroitin Sulfate C Transport, Extracellular to Lysosome, no gene assigned.
- Chondroitin Sulfate D (GlcNac6S-Glca2S) Proteoglycan [extracellular space] => Chondroitin Sulfate D (GlcNac6S-Glca2S) Proteoglycan [lysosome]. Chondroitin Sulfate D Transport, Extracellular to Lysosome, no gene assigned.
- Chondroitin Sulfate E (GalNac4,6Dis-Glca) Proteoglycan [extracellular space] => Chondroitin Sulfate E (GalNac4,6Dis-Glca) Proteoglycan [lysosome]. Chondroitin Sulfate E Transport, Extracellular to Lysosome, no gene assigned.
- Cytidine [lysosome] <=> Cytidine [cytosol]. Cytidine Faciliated Transport from Lysosome, encoded by SLC29A3. PMID 12838422, 15701636, 2925670.
- H+ [lysosome] + D-Alanine [lysosome] <=> H+ [cytosol] + D-Alanine [cytosol]. D-Alanine Transport via Proton Symport, Lysosomal, encoded by SLC36A1. PMID 11390972, 11959859.
- 7,8-Dihydrofolate [cytosol] <=> 7,8-Dihydrofolate [lysosome]. Dihydrofolate Reversible Lysosomal Transport, no gene assigned. PMID 11375437.
- Digalactosylceramide [cytosol] <=> Digalactosylceramide [lysosome]. Digalside Hs Intracellular Transport, no gene assigned. unknown mechanism for transport - however must get to other intracellular compartments (e.g. lysosome for degradation) NJ
- Dephospho Coenzyme A [lysosome] <=> Dephospho Coenzyme A [cytosol]. Transport of Dephospho Coenzyme A   via Diffusion, Lysosomal, no gene assigned. PMID 6313022.
- Formaldehyde [lysosome] <=> Formaldehyde [cytosol]. Formaldehyde Transport via Diffusion, Lysosomal, no gene assigned.
- L-Fucose [lysosome] => L-Fucose [cytosol]. L-Fucose Efflux from Lysosome, no gene assigned. PMID 1751541, 8993166.
- Galactosyl Glucosyl Ceramide [cytosol] <=> Galactosyl Glucosyl Ceramide [lysosome]. Transport of Galactosyl Glucosyl Ceramide, no gene assigned. unknown mechanism for transport - however must get to other intracellular compartments (e.g. lysosome for degradation) NJ
- D-Galactosyl-N-Acylsphingosine [cytosol] <=> D-Galactosyl-N-Acylsphingosine [lysosome]. Galactocerebroside Intracellular Transport, no gene assigned. unknown mechanism for transport - not known if it is energy dependent or not, recycling and IC transport is important to get it to other areas of the cell NJ
- D-Galactose [lysosome] => D-Galactose [cytosol]. Galactose Efflux from Lysosome, no gene assigned. PMID 1751541, 8993166.
- Globoside [cytosol] <=> Globoside [lysosome]. Globoside Intracellular Transport, no gene assigned. unknown mechanism for transport - not known if it is energy dependent or not, recycling and IC transport is important to get it to other areas of the cell (e.g. plasma membrane) NJ

Subsystem: Transport, lysosomal